# Metabolic pathways - Fusarium verticillioides (part 5 of 11)
KEGG pathway fvr01100
Organism: Fusarium verticillioides (Eukaryotes > Fungi > Ascomycetes > Sordariomycetes)
Derived from the reference map by orthology, which does not show that the pathway is active here.

[Cholesterol biosynthesis, FPP => cholesterol (module M00101, partly present)]
Step 16: 7-Dehydrocholesterol <=> Cholesterol. Cholesterol + NAD+ <=> 7-Dehydrocholesterol + NADH + H+ (R01451, EC 1.3.1.21). Catalysed by 7-dehydrocholesterol reductase: FVEG_13662. Alternatively: Cholesterol + NADP+ <=> 7-Dehydrocholesterol + NADPH + H+ (R01456, EC 1.3.1.21). Catalysed by 7-dehydrocholesterol reductase: FVEG_13662.

[Reductive pentose phosphate cycle (Calvin cycle) (module M00165, partly present)]
Step 1: CO2 + D-Ribulose 1,5-bisphosphate <=> 3-Phospho-D-glycerate. Reaction R00024. No gene is listed for this step.
Step 2: 3-Phospho-D-glycerate <=> 3-Phospho-D-glyceroyl phosphate. Reaction R01512 (FVEG_10153), as in step 7 of module M00001.
Step 3: 3-Phospho-D-glyceroyl phosphate <=> D-Glyceraldehyde 3-phosphate. Reaction R01061 (FVEG_04927), as in step 6 of module M00001.
Step 4: D-Glyceraldehyde 3-phosphate <=> Glycerone phosphate. Reaction R01015 (FVEG_05405), as in step 5 of module M00001.
Step 5: D-Glyceraldehyde 3-phosphate + Glycerone phosphate <=> D-Fructose 1,6-bisphosphate. Reaction R01068 (FVEG_07455, FVEG_08924), as in step 4 of module M00001.
Step 6: D-Fructose 1,6-bisphosphate <=> D-Fructose 6-phosphate. Reaction R00762 (FVEG_03829), as in step 8 of module M00003.
Step 7: D-Fructose 6-phosphate + D-Glyceraldehyde 3-phosphate <=> D-Erythrose 4-phosphate + D-Xylulose 5-phosphate. Reaction R01067 (FVEG_02780), as in step 8 of module M00004.
Step 8: D-Erythrose 4-phosphate + Glycerone phosphate <=> Sedoheptulose 1,7-bisphosphate. Sedoheptulose 1,7-bisphosphate <=> Glycerone phosphate + D-Erythrose 4-phosphate (R01829, EC 4.1.2.13). Catalysed by fructose-bisphosphate aldolase, class II: FVEG_07455, FVEG_08924.
Step 9: From the product of step 7: D-Erythrose 4-phosphate + D-Fructose 6-phosphate <=> Sedoheptulose 7-phosphate + D-Glyceraldehyde 3-phosphate. Reaction R08575 (FVEG_01938, FVEG_08361, FVEG_11919, FVEG_16399), as in step 7 of module M00004.
Step 10: From the product of step 8: Sedoheptulose 1,7-bisphosphate <=> Sedoheptulose 7-phosphate. Sedoheptulose 1,7-bisphosphate + H2O <=> Sedoheptulose 7-phosphate + Orthophosphate (R01845, EC 3.1.3.37). Catalysed by sedoheptulose-bisphosphatase: FVEG_10816.
Step 11: Sedoheptulose 7-phosphate + D-Glyceraldehyde 3-phosphate <=> D-Ribose 5-phosphate + D-Xylulose 5-phosphate. Reaction R01641 (FVEG_02780), as in step 6 of module M00004.
Step 12: D-Ribose 5-phosphate <=> D-Ribulose 5-phosphate. Reaction R01056 (FVEG_09094), as in step 5 of module M00004.
Step 13: From the product of step 11: D-Xylulose 5-phosphate <=> D-Ribulose 5-phosphate. Reaction R01529 (FVEG_01153), as in step 4 of module M00004.
Step 14: D-Ribulose 5-phosphate <=> D-Ribulose 1,5-bisphosphate. Reaction R01523. No gene is listed for this step.

[Tetrahydrofolate biosynthesis, GTP => THF (module M00126, partly present)]
Step 1: GTP <=> Formamidopyrimidine nucleoside triphosphate. GTP + H2O <=> Formamidopyrimidine nucleoside triphosphate (R00428, EC 3.5.4.16). Catalysed by GTP cyclohydrolase IA: FVEG_04467, FVEG_13992.
Step 2: Formamidopyrimidine nucleoside triphosphate <=> 2,5-Diaminopyrimidine nucleoside triphosphate. Formamidopyrimidine nucleoside triphosphate + H2O <=> 2,5-Diaminopyrimidine nucleoside triphosphate + Formate (R05046, EC 3.5.4.16). Catalysed by GTP cyclohydrolase IA: FVEG_04467, FVEG_13992.
Step 3: 2,5-Diaminopyrimidine nucleoside triphosphate <=> 2,5-Diamino-6-(5'-triphosphoryl-3',4'-trihydroxy-2'-oxopentyl)-amino-4-oxopyrimidine (R05048, EC 3.5.4.16). Catalysed by GTP cyclohydrolase IA: FVEG_04467, FVEG_13992.
Step 4: 2,5-Diamino-6-(5'-triphosphoryl-3',4'-trihydroxy-2'-oxopentyl)-amino-4-oxopyrimidine <=> 7,8-Dihydroneopterin 3'-triphosphate. 7,8-Dihydroneopterin 3'-triphosphate + H2O <=> 2,5-Diamino-6-(5'-triphosphoryl-3',4'-trihydroxy-2'-oxopentyl)-amino-4-oxopyrimidine (R04639, EC 3.5.4.16). Catalysed by GTP cyclohydrolase IA: FVEG_04467, FVEG_13992.
Step 5: 7,8-Dihydroneopterin 3'-triphosphate <=> Dihydroneopterin phosphate. Reaction R04638. No gene is listed for this step.
Step 6: Dihydroneopterin phosphate <=> 7,8-Dihydroneopterin. Reaction R04621. No gene is listed for this step.
* Alternative to steps 5-6: 7,8-Dihydroneopterin 3'-triphosphate <=> 7,8-Dihydroneopterin. 7,8-Dihydroneopterin 3'-triphosphate + 3 H2O <=> 7,8-Dihydroneopterin + 3 Orthophosphate (R04620, EC 3.1.3.1). Catalysed by alkaline phosphatase: FVEG_10338; alkaline phosphatase D: FVEG_04747, FVEG_05513, FVEG_12185, FVEG_14571.
Step 7: 7,8-Dihydroneopterin <=> 6-(Hydroxymethyl)-7,8-dihydropterin. Reaction R03504. No gene is listed for this step.
Step 8: 6-(Hydroxymethyl)-7,8-dihydropterin <=> 6-Hydroxymethyl-7,8-dihydropterin diphosphate. ATP + 6-(Hydroxymethyl)-7,8-dihydropterin <=> AMP + 6-Hydroxymethyl-7,8-dihydropterin diphosphate (R03503, EC 2.7.6.3). Catalysed by 2-amino-4-hydroxy-6-hydroxymethyldihydropteridine diphosphokinase / dihydropteroate synthase: FVEG_06316.
Step 9: From the product of step 7: 6-(Hydroxymethyl)-7,8-dihydropterin <=> Dihydropteroate. 6-(Hydroxymethyl)-7,8-dihydropterin + 4-Aminobenzoate <=> Dihydropteroate + H2O (R03066, EC 2.5.1.15). Catalysed by 2-amino-4-hydroxy-6-hydroxymethyldihydropteridine diphosphokinase / dihydropteroate synthase: FVEG_06316.
Step 10: From the product of step 8: 6-Hydroxymethyl-7,8-dihydropterin diphosphate <=> Dihydropteroate. 6-Hydroxymethyl-7,8-dihydropterin diphosphate + 4-Aminobenzoate <=> Diphosphate + Dihydropteroate (R03067, EC 2.5.1.15). Catalysed by 2-amino-4-hydroxy-6-hydroxymethyldihydropteridine diphosphokinase / dihydropteroate synthase: FVEG_06316.
Step 11: Dihydropteroate <=> Dihydrofolate. ATP + Dihydropteroate + L-Glutamate <=> ADP + Orthophosphate + Dihydrofolate (R02237, EC 6.3.2.12, 6.3.2.17). Catalysed by folylpolyglutamate synthase: FVEG_00506, FVEG_00507; dihydrofolate synthase: FVEG_03109.
Step 12: Dihydrofolate <=> Tetrahydrofolate. Tetrahydrofolate + NAD+ <=> Dihydrofolate + NADH + H+ (R00936, EC 1.5.1.3). Catalysed by dihydrofolate reductase: FVEG_15622. Alternatively: Tetrahydrofolate + NADP+ <=> Dihydrofolate + NADPH + H+ (R00939, EC 1.5.1.3). Catalysed by dihydrofolate reductase: FVEG_15622.

[GPI-anchor biosynthesis, core oligosaccharide (module M00065, partly present)]
Step 1: 1-Phosphatidyl-D-myo-inositol <=> (GlcNAc)1 (Ino-P)1. UDP-N-acetyl-D-glucosamine + 1-Phosphatidyl-D-myo-inositol <=> UDP + G00143 (R05916, EC 2.4.1.198). Catalysed by phosphatidylinositol N-acetylglucosaminyltransferase subunit A: FVEG_00580; phosphatidylinositol N-acetylglucosaminyltransferase subunit H: FVEG_17042; phosphatidylinositol N-acetylglucosaminyltransferase subunit Q: FVEG_04690; phosphatidylinositol N-acetylglucosaminyltransferase subunit P: FVEG_00639; dolichol phosphate-mannose biosynthesis regulatory protein: FVEG_05374.
Step 2: (GlcNAc)1 (Ino-P)1 <=> (GlcN)1 (Ino-P)1. G00143 + H2O <=> G00144 + Acetate (R05917, EC 3.5.1.89). Catalysed by N-acetylglucosaminylphosphatidylinositol deacetylase: FVEG_10283.
Step 3: (GlcN)1 (Ino-P)1 <=> (GlcN)1 (Ino(acyl)-P)1. G00144 + Palmitoyl-CoA <=> G00145 + CoA (R05918, EC 2.3.-.-). Catalysed by glucosaminylphosphatidylinositol acyltransferase: FVEG_14678.
Step 4: (GlcN)1 (Ino(acyl)-P)1 <=> (GlcN)1 (Ino(acyl)-P)1 (Man)1. Dolichyl phosphate D-mannose + G00145 <=> Dolichyl phosphate + G00146 (R05919, EC 2.4.1.-). Catalysed by GPI mannosyltransferase 1 subunit M: FVEG_03933.
Step 5: (GlcN)1 (Ino(acyl)-P)1 (Man)1 <=> (GlcN)1 (Ino(acyl)-P)1 (Man)2. G00146 + Dolichyl phosphate D-mannose <=> G13128 + Dolichyl phosphate (R12350, EC 2.4.1.-). Catalysed by GPI mannosyltransferase 2: FVEG_03854.
Step 6: (GlcN)1 (Ino(acyl)-P)1 (Man)2 <=> (GlcN)1 (Ino(acyl)-P)1 (Man)2 (EtN)1 (P)1. G13128 + Phosphatidylethanolamine <=> G00148 + 1,2-Diacyl-sn-glycerol (R12351, EC 2.7.-.-). Catalysed by GPI ethanolamine phosphate transferase 1: FVEG_16072.
Step 7: (GlcN)1 (Ino(acyl)-P)1 (Man)2 (EtN)1 (P)1 <=> (GlcN)1 (Ino(acyl)-P)1 (Man)3 (EtN)1 (P)1. Dolichyl phosphate D-mannose + G00148 <=> Dolichyl phosphate + G00149 (R05922, EC 2.4.1.-). Catalysed by GPI mannosyltransferase 3: FVEG_06951.
Step 8: (GlcN)1 (Ino(acyl)-P)1 (Man)3 (EtN)1 (P)1 <=> (GlcN)1 (Ino(acyl)-P)1 (Man)3 (EtN)2 (P)2. Phosphatidylethanolamine + G00149 <=> 1,2-Diacyl-sn-glycerol + G13044 (R08107, EC 2.7.-.-). Catalysed by GPI ethanolamine phosphate transferase 2/3 subunit F: FVEG_02994; GPI ethanolamine phosphate transferase 3 subunit O: FVEG_06898.
Step 9: (GlcN)1 (Ino(acyl)-P)1 (Man)3 (EtN)2 (P)2 <=> (GlcN)1 (Ino(acyl)-P)1 (Man)3 (EtN)3 (P)3. Phosphatidylethanolamine + G13044 <=> 1,2-Diacyl-sn-glycerol + G13152 (R12702, EC 2.7.-.-). Catalysed by GPI ethanolamine phosphate transferase 2/3 subunit F: FVEG_02994; ethanolamine phosphate transferase 2 subunit G: FVEG_09185.

[Heme biosynthesis, plants and bacteria, glutamate => heme (module M00121, partly present)]
Step 1: L-Glutamate <=> L-Glutamyl-tRNA(Glu). tRNA(Glu) + L-Glutamate + ATP <=> L-Glutamyl-tRNA(Glu) + Diphosphate + AMP (R05578, EC 6.1.1.17). Catalysed by glutamyl-tRNA synthetase: FVEG_10308, FVEG_11066.
Step 2: L-Glutamyl-tRNA(Glu) <=> (S)-4-Amino-5-oxopentanoate. Reaction R04109. No gene is listed for this step.
Step 3: (S)-4-Amino-5-oxopentanoate <=> 5-Aminolevulinate. 5-Aminolevulinate <=> (S)-4-Amino-5-oxopentanoate (R02272, EC 5.4.3.8). Catalysed by glutamate-1-semialdehyde 2,1-aminomutase: FVEG_01314.
Step 4: 5-Aminolevulinate <=> Porphobilinogen. Reaction R00036 (FVEG_02693), as in step 2 of module M00868.
Step 5: Porphobilinogen <=> Hydroxymethylbilane. Reaction R00084 (FVEG_06632), as in step 3 of module M00868.
Step 6: Hydroxymethylbilane <=> Uroporphyrinogen III. Reaction R03165 (FVEG_05065), as in step 4 of module M00868.
Step 7: Uroporphyrinogen III <=> Coproporphyrinogen III. Reaction R03197 (FVEG_01496), as in step 5 of module M00868.
Step 8: Coproporphyrinogen III <=> Protoporphyrinogen IX. Reaction R03220 (FVEG_11400), as in step 6 of module M00868.
Step 9: Protoporphyrinogen IX <=> Protoporphyrin. Reaction R03222 (FVEG_01412), as in step 7 of module M00868.
Step 10: Protoporphyrin <=> Heme. Reaction R00310 (FVEG_04234), as in step 8 of module M00868.

[Photorespiration (module M00532, partly present)]
Step 1: D-Ribulose 1,5-bisphosphate <=> 2-Phosphoglycolate + 3-Phospho-D-glycerate. Reaction R03140. No gene is listed for this step.
Step 2: 2-Phosphoglycolate <=> Glycolate. 2-Phosphoglycolate + H2O <=> Glycolate + Orthophosphate (R01334, EC 3.1.3.18). Catalysed by phosphoglycolate phosphatase: FVEG_12839.
Step 3: Glycolate + Oxygen <=> Glyoxylate + Hydrogen peroxide (R00475, EC 1.1.3.15). Catalysed by (S)-2-hydroxy-acid oxidase: FVEG_01666, FVEG_12531.
Step 4: Hydrogen peroxide => Oxygen. 2 Hydrogen peroxide <=> Oxygen + 2 H2O (R00009, EC 1.11.1.6). Catalysed by catalase: FVEG_03348, FVEG_05529, FVEG_05591, FVEG_05976, FVEG_11955, FVEG_12611.
Step 5: From the product of step 3: Glyoxylate + L-Glutamate <=> 2-Oxoglutarate + Glycine. Glycine + 2-Oxoglutarate <=> Glyoxylate + L-Glutamate (R00372, EC 2.6.1.44). Catalysed by alanine-glyoxylate transaminase / serine-glyoxylate transaminase / serine-pyruvate transaminase: FVEG_11573.
* Alternative to step 5: Glyoxylate <=> Glycine. L-Alanine + Glyoxylate <=> Pyruvate + Glycine (R00369, EC 2.6.1.44). Catalysed by alanine-glyoxylate transaminase / serine-glyoxylate transaminase / serine-pyruvate transaminase: FVEG_11573.
Step 6: Glycine <=> L-Serine. Reaction R00945 (FVEG_02339, FVEG_02585, FVEG_04963), as in step 1 of module M00141.
Step 7: L-Serine + Glyoxylate <=> Hydroxypyruvate + Glycine (R00588, EC 2.6.1.45). Catalysed by alanine-glyoxylate transaminase / serine-glyoxylate transaminase / serine-pyruvate transaminase: FVEG_11573.
Step 8: Hydroxypyruvate <=> D-Glycerate. D-Glycerate + NAD+ <=> Hydroxypyruvate + NADH + H+ (R01388, EC 1.1.1.26). Catalysed by glyoxylate reductase: FVEG_04412, FVEG_06873.
Step 9: D-Glycerate <=> 3-Phospho-D-glycerate. ATP + D-Glycerate <=> ADP + 3-Phospho-D-glycerate (R01514, EC 2.7.1.31). Catalysed by D-glycerate 3-kinase: FVEG_03753, FVEG_04198.
Step 10: From the product of step 7: Glycine <=> Ammonia. Reaction R01221 (FVEG_02337, FVEG_05079, FVEG_01276, FVEG_02338, FVEG_06633), as in step 4 of module M00621.

[Adenine ribonucleotide degradation, AMP => Urate (module M00958, partly present)]
Step 1: AMP <=> IMP. AMP + H2O <=> IMP + Ammonia (R00181, EC 3.5.4.6). Catalysed by AMP deaminase: FVEG_01511.
Step 2: IMP <=> Inosine. IMP + H2O <=> Inosine + Orthophosphate (R01126, EC 3.1.3.5, 3.1.3.99, 3.1.3.-). Catalysed by 5'/3'-nucleotidase: FVEG_12673; IMP and pyridine-specific 5'-nucleotidase: FVEG_02510.
Step 3: From the substrate of step 1: AMP <=> Adenosine. AMP + H2O <=> Adenosine + Orthophosphate (R00183, EC 3.1.3.5). Catalysed by 5'/3'-nucleotidase: FVEG_12673.
Step 4: Adenosine <=> Inosine. Adenosine + H2O <=> Inosine + Ammonia (R01560, EC 3.5.4.4). Catalysed by adenosine deaminase: FVEG_05668, FVEG_09385; adenosine deaminase CECR1: FVEG_02936, FVEG_06484.
Step 5: Inosine <=> Hypoxanthine. Reaction R01863. No gene is listed for this step.
Step 6: Hypoxanthine <=> Xanthine. Hypoxanthine + NAD+ + H2O <=> Xanthine + NADH + H+ (R01768, EC 1.17.1.4). Catalysed by xanthine dehydrogenase/oxidase: FVEG_09642, FVEG_12680. Alternatively: Hypoxanthine + Oxygen + H2O <=> Xanthine + Hydrogen peroxide (R01769, EC 1.17.3.2). Catalysed by xanthine dehydrogenase/oxidase: FVEG_09642, FVEG_12680.
Step 7: Xanthine <=> Urate. Xanthine + NAD+ + H2O <=> Urate + NADH + H+ (R02103, EC 1.17.1.4). Catalysed by xanthine dehydrogenase/oxidase: FVEG_09642, FVEG_12680. Alternatively: Xanthine + H2O + Oxygen <=> Urate + Hydrogen peroxide (R02107, EC 1.17.3.2). Catalysed by xanthine dehydrogenase/oxidase: FVEG_09642, FVEG_12680.

[De novo pyrimidine biosynthesis, glutamine (+ PRPP) => UMP (module M00051, partly present)]
Step 1: L-Glutamine <=> Carbamoyl phosphate. 2 ATP + L-Glutamine + HCO3- + H2O <=> 2 ADP + Orthophosphate + L-Glutamate + Carbamoyl phosphate (R00575, EC 6.3.5.5). Catalysed by carbamoyl-phosphate synthase large subunit: FVEG_01344; carbamoyl-phosphate synthase small subunit: FVEG_04103; carbamoyl-phosphate synthase / aspartate carbamoyltransferase: FVEG_04203.
Step 2: Carbamoyl phosphate <=> N-Carbamoyl-L-aspartate. Carbamoyl phosphate + L-Aspartate <=> Orthophosphate + N-Carbamoyl-L-aspartate (R01397, EC 2.1.3.2). Catalysed by carbamoyl-phosphate synthase / aspartate carbamoyltransferase: FVEG_04203.
Step 3: N-Carbamoyl-L-aspartate <=> (S)-Dihydroorotate. (S)-Dihydroorotate + H2O <=> N-Carbamoyl-L-aspartate (R01993, EC 3.5.2.3). Catalysed by dihydroorotase: FVEG_04131.
Step 4: (S)-Dihydroorotate <=> Orotate. (S)-Dihydroorotate + Fumarate <=> Orotate + Succinate (R01867, EC 1.3.98.1). Catalysed by dihydroorotate dehydrogenase (fumarate): FVEG_12862. Alternatively: (S)-Dihydroorotate + Quinone <=> Orotate + Hydroquinone (R01868, EC 1.3.5.2). Catalysed by dihydroorotate dehydrogenase: FVEG_06288.
Step 5: Orotate + 5-Phospho-alpha-D-ribose 1-diphosphate <=> Orotidine 5'-phosphate. Orotidine 5'-phosphate + Diphosphate <=> Orotate + 5-Phospho-alpha-D-ribose 1-diphosphate (R01870, EC 2.4.2.10). Catalysed by orotate phosphoribosyltransferase: FVEG_06123; uridine monophosphate synthetase: FVEG_04828.
Step 6: Orotidine 5'-phosphate <=> UMP. Orotidine 5'-phosphate <=> UMP + CO2 (R00965, EC 4.1.1.23). Catalysed by uridine monophosphate synthetase: FVEG_04828.

[Siroheme biosynthesis, glutamyl-tRNA => siroheme (module M00846, partly present)]
Step 1: L-Glutamyl-tRNA(Glu) <=> (S)-4-Amino-5-oxopentanoate. Reaction R04109. No gene is listed for this step.
Step 2: (S)-4-Amino-5-oxopentanoate <=> 5-Aminolevulinate. Reaction R02272 (FVEG_01314), as in step 3 of module M00121.
Step 3: 5-Aminolevulinate <=> Porphobilinogen. Reaction R00036 (FVEG_02693), as in step 2 of module M00868.
Step 4: Porphobilinogen <=> Hydroxymethylbilane. Reaction R00084 (FVEG_06632), as in step 3 of module M00868.
Step 5: Hydroxymethylbilane <=> Uroporphyrinogen III. Reaction R03165 (FVEG_05065), as in step 4 of module M00868.
Step 6: Uroporphyrinogen III <=> Precorrin 2. 2 S-Adenosyl-L-methionine + Uroporphyrinogen III <=> 2 S-Adenosyl-L-homocysteine + Precorrin 2 (R03194, EC 2.1.1.107). Catalysed by uroporphyrin-III C-methyltransferase: FVEG_04001.
Step 7: Precorrin 2 <=> Sirohydrochlorin. Precorrin 2 + NAD+ <=> Sirohydrochlorin + NADH + H+ (R03947, EC 1.3.1.76). Catalysed by precorrin-2 dehydrogenase / sirohydrochlorin ferrochelatase: FVEG_10412.
Step 8: Sirohydrochlorin <=> Siroheme. Siroheme + 2 H+ <=> Fe2+ + Sirohydrochlorin (R02864, EC 4.99.1.4). Catalysed by precorrin-2 dehydrogenase / sirohydrochlorin ferrochelatase: FVEG_10412.

[Heme biosynthesis, bacteria, glutamyl-tRNA => coproporphyrin III => heme (module M00926, partly present)]
Step 1: L-Glutamyl-tRNA(Glu) <=> (S)-4-Amino-5-oxopentanoate. Reaction R04109. No gene is listed for this step.
Step 2: (S)-4-Amino-5-oxopentanoate <=> 5-Aminolevulinate. Reaction R02272 (FVEG_01314), as in step 3 of module M00121.
Step 3: 5-Aminolevulinate <=> Porphobilinogen. Reaction R00036 (FVEG_02693), as in step 2 of module M00868.
Step 4: Porphobilinogen <=> Hydroxymethylbilane. Reaction R00084 (FVEG_06632), as in step 3 of module M00868.
Step 5: Hydroxymethylbilane <=> Uroporphyrinogen III. Reaction R03165 (FVEG_05065), as in step 4 of module M00868.
Step 6: Uroporphyrinogen III <=> Coproporphyrinogen III. Reaction R03197 (FVEG_01496), as in step 5 of module M00868.
Step 7: Coproporphyrinogen III <=> Coproporphyrin III. Coproporphyrinogen III + 3 Oxygen <=> Coproporphyrin III + 3 Hydrogen peroxide (R04178, EC 1.3.3.15). Catalysed by protoporphyrinogen/coproporphyrinogen III oxidase: FVEG_01412.
Step 8: Coproporphyrin III <=> Fe-coproporphyrin III. Fe-coproporphyrin III + 2 H+ <=> Coproporphyrin III + Fe2+ (R11329, EC 4.99.1.9). Catalysed by protoporphyrin/coproporphyrin ferrochelatase: FVEG_04234.
Step 9: Fe-coproporphyrin III <=> Heme. Reaction R11522. No gene is listed for this step.

[Riboflavin biosynthesis, fungi, GTP => riboflavin/FMN/FAD (module M00911, partly present)]
Step 1: GTP <=> 2,5-Diamino-6-(5-phospho-D-ribosylamino)pyrimidin-4(3H)-one. GTP + 4 H2O <=> Formate + 2,5-Diamino-6-(5-phospho-D-ribosylamino)pyrimidin-4(3H)-one + 2 Orthophosphate (R00425, EC 3.5.4.25). Catalysed by GTP cyclohydrolase II: FVEG_11172.
Step 2: 2,5-Diamino-6-(5-phospho-D-ribosylamino)pyrimidin-4(3H)-one => 2,5-Diamino-6-(5-phospho-D-ribitylamino)pyrimidin-4(3H)-one. 2,5-Diamino-6-(5-phospho-D-ribosylamino)pyrimidin-4(3H)-one + NADH + H+ <=> 2,5-Diamino-6-(5-phospho-D-ribitylamino)pyrimidin-4(3H)-one + NAD+ (R09375, EC 1.1.1.302). Catalysed by 2,5-diamino-6-(ribosylamino)-4(3H)-pyrimidinone 5'-phosphate reductase: FVEG_06098. Alternatively: 2,5-Diamino-6-(5-phospho-D-ribosylamino)pyrimidin-4(3H)-one + NADPH + H+ <=> 2,5-Diamino-6-(5-phospho-D-ribitylamino)pyrimidin-4(3H)-one + NADP+ (R09376, EC 1.1.1.302). Catalysed by 2,5-diamino-6-(ribosylamino)-4(3H)-pyrimidinone 5'-phosphate reductase: FVEG_06098.
Step 3: 2,5-Diamino-6-(5-phospho-D-ribitylamino)pyrimidin-4(3H)-one <=> 5-Amino-6-(5'-phospho-D-ribitylamino)uracil. Reaction R09377. No gene is listed for this step.
Step 4: 5-Amino-6-(5'-phospho-D-ribitylamino)uracil <=> 5-Amino-6-(1-D-ribitylamino)uracil. Reaction R07280. No gene is listed for this step.
Step 5: New starting compound: D-Ribulose 5-phosphate <=> L-3,4-Dihydroxybutan-2-one 4-phosphate. D-Ribulose 5-phosphate <=> L-3,4-Dihydroxybutan-2-one 4-phosphate + Formate (R07281, EC 4.1.99.12). Catalysed by 3,4-dihydroxy 2-butanone 4-phosphate synthase: FVEG_02121.
Step 6: 5-Amino-6-(1-D-ribitylamino)uracil + L-3,4-Dihydroxybutan-2-one 4-phosphate <=> 6,7-Dimethyl-8-(D-ribityl)lumazine. 5-Amino-6-(1-D-ribitylamino)uracil + L-3,4-Dihydroxybutan-2-one 4-phosphate <=> 6,7-Dimethyl-8-(D-ribityl)lumazine + 2 H2O + Orthophosphate (R04457, EC 2.5.1.78). Catalysed by 6,7-dimethyl-8-ribityllumazine synthase: FVEG_01289.
Step 7: 6,7-Dimethyl-8-(D-ribityl)lumazine <=> Riboflavin. 2 6,7-Dimethyl-8-(D-ribityl)lumazine <=> Riboflavin + 5-Amino-6-(1-D-ribitylamino)uracil (R00066, EC 2.5.1.9). Catalysed by riboflavin synthase: FVEG_01258.
Step 8: Riboflavin <=> FMN. ATP + Riboflavin <=> ADP + FMN (R00549, EC 2.7.1.26). Catalysed by riboflavin kinase: FVEG_02041.
Step 9: FMN <=> FAD. ATP + FMN <=> Diphosphate + FAD (R00161, EC 2.7.7.2). Catalysed by FAD synthetase: FVEG_03138.

[Ascorbate biosynthesis, animals, glucose-1P => ascorbate (module M00129, partly present)]
Step 1: D-Glucose 1-phosphate <=> UDP-glucose. Reaction R00289 (FVEG_00978), as in step 3 of module M00549.
Step 2: UDP-glucose <=> UDP-glucuronate. Reaction R00286 (FVEG_10421), as in step 1 of module M00999.
Step 3: UDP-glucuronate <=> beta-D-Glucuronoside. Reaction R01383. No gene is listed for this step.
Step 4: beta-D-Glucuronoside <=> D-Glucuronate. H2O + beta-D-Glucuronoside <=> D-Glucuronate + Alcohol (R01478, EC 3.2.1.31). Catalysed by beta-glucuronidase: FVEG_04304.
Step 5: D-Glucuronate <=> L-Gulonate. L-Gulonate + NADP+ <=> D-Glucuronate + NADPH + H+ (R01481, EC 1.1.1.2). Catalysed by alcohol dehydrogenase (NADP+): FVEG_03354, FVEG_05504, FVEG_06629, FVEG_09785.
Step 6: L-Gulonate <=> L-Gulono-1,4-lactone. L-Gulono-1,4-lactone + H2O <=> L-Gulonate (R02933, EC 3.1.1.17). Catalysed by gluconolactonase: FVEG_03063, FVEG_10940, FVEG_12910.
Step 7: L-Gulono-1,4-lactone => Ascorbate. L-Gulono-1,4-lactone + Oxygen <=> L-xylo-Hexulonolactone + Hydrogen peroxide (R03184, EC 1.1.3.8). Catalysed by L-gulonolactone oxidase: FVEG_13531. Then: Ascorbate <=> L-xylo-Hexulonolactone (R00647). Non-enzymatic. Alternatively: L-Gulono-1,4-lactone + Oxygen <=> Ascorbate + Hydrogen peroxide (R10053, EC 1.1.3.8). Catalysed by L-gulonolactone oxidase: FVEG_13531.

[Glucuronate pathway (uronate pathway) (module M00014, partly present)]
Step 1: UDP-glucose <=> UDP-glucuronate. Reaction R00286 (FVEG_10421), as in step 1 of module M00999.
Step 2: UDP-glucuronate <=> beta-D-Glucuronoside. Reaction R01383. No gene is listed for this step.
Step 3: beta-D-Glucuronoside <=> D-Glucuronate. Reaction R01478 (FVEG_04304), as in step 4 of module M00129.
Step 4: D-Glucuronate <=> L-Gulonate. Reaction R01481 (FVEG_03354, FVEG_05504, FVEG_06629, FVEG_09785), as in step 5 of module M00129.
Step 5: L-Gulonate <=> 3-Dehydro-L-gulonate. Reaction R02640. No gene is listed for this step.
Step 6: 3-Dehydro-L-gulonate <=> L-Xylulose. Reaction R01905. No gene is listed for this step.
Step 7: L-Xylulose <=> Xylitol. Xylitol + NADP+ <=> L-Xylulose + NADPH + H+ (R01904, EC 1.1.1.10). Catalysed by L-xylulose reductase: FVEG_02747, FVEG_03028.
Step 8: Xylitol <=> D-Xylulose. Xylitol + NAD+ <=> D-Xylulose + NADH + H+ (R01896, EC 1.1.1.14, 1.1.1.9). Catalysed by L-iditol 2-dehydrogenase: FVEG_02551, FVEG_04154; D-xylulose reductase: FVEG_10437.
Step 9: D-Xylulose <=> D-Xylulose 5-phosphate. ATP + D-Xylulose <=> ADP + D-Xylulose 5-phosphate (R01639, EC 2.7.1.17). Catalysed by xylulokinase: FVEG_07018.

[Purine degradation, xanthine => urea (module M00546, partly present)]
Step 1: Xanthine <=> Urate. Reaction R02103 (FVEG_09642, FVEG_12680), as in step 7 of module M00958. Alternatively: Reaction R02107 (FVEG_09642, FVEG_12680), as in step 7 of module M00958.
Step 2: Urate <=> 5-Hydroxyisourate. Urate + Oxygen + H2O <=> 5-Hydroxyisourate + Hydrogen peroxide (R02106, EC 1.7.3.3). Catalysed by urate oxidase: FVEG_10312.
Step 3: 5-Hydroxyisourate <=> 5-Hydroxy-2-oxo-4-ureido-2,5-dihydro-1H-imidazole-5-carboxylate. 5-Hydroxyisourate + H2O <=> 5-Hydroxy-2-oxo-4-ureido-2,5-dihydro-1H-imidazole-5-carboxylate (R06601, EC 3.5.2.17). Catalysed by 5-hydroxyisourate hydrolase: FVEG_02605.
Step 4: 5-Hydroxy-2-oxo-4-ureido-2,5-dihydro-1H-imidazole-5-carboxylate <=> (S)-Allantoin. Reaction R06604. No gene is listed for this step.
Step 5: (S)-Allantoin <=> Allantoate. (S)-Allantoin + H2O <=> Allantoate (R02425, EC 3.5.2.5). Catalysed by allantoinase: FVEG_11616.
Step 6: Allantoate <=> Urea. Allantoate + H2O <=> (S)-Ureidoglycolate + Urea (R02422, EC 3.5.3.4). Catalysed by allantoicase: FVEG_04617.

[Ornithine biosynthesis, glutamate => ornithine (module M00028, partly present)]
Step 1: L-Glutamate <=> N-Acetyl-L-glutamate. Acetyl-CoA + L-Glutamate <=> CoA + N-Acetyl-L-glutamate (R00259, EC 2.3.1.1). Catalysed by amino-acid N-acetyltransferase: FVEG_07306; glutamate N-acetyltransferase / amino-acid N-acetyltransferase: FVEG_04728.
Step 2: N-Acetyl-L-glutamate <=> N-Acetyl-L-glutamate 5-phosphate. Reaction R02649. No gene is listed for this step.
Step 3: N-Acetyl-L-glutamate 5-phosphate <=> N-Acetyl-L-glutamate 5-semialdehyde. Reaction R03443. No gene is listed for this step.
Step 4: N-Acetyl-L-glutamate 5-semialdehyde <=> N-Acetylornithine. N-Acetylornithine + 2-Oxoglutarate <=> N-Acetyl-L-glutamate 5-semialdehyde + L-Glutamate (R02283, EC 2.6.1.11). Catalysed by acetylornithine aminotransferase: FVEG_09656.
Step 5: N-Acetylornithine <=> L-Ornithine. N-Acetylornithine + H2O <=> Acetate + L-Ornithine (R00669, EC 3.5.1.16). Catalysed by acetylornithine deacetylase: FVEG_06027, FVEG_13685. Alternatively: N-Acetylornithine + L-Glutamate <=> L-Ornithine + N-Acetyl-L-glutamate (R02282, EC 2.3.1.35). Catalysed by glutamate N-acetyltransferase / amino-acid N-acetyltransferase: FVEG_04728.

[Coenzyme A biosynthesis, pantothenate => CoA (module M00120, partly present)]
Step 1: Pantothenate <=> D-4'-Phosphopantothenate. ATP + Pantothenate <=> ADP + D-4'-Phosphopantothenate (R03018, EC 2.7.1.33). Catalysed by type II pantothenate kinase: FVEG_01983, FVEG_12003.
Step 2: D-4'-Phosphopantothenate <=> (R)-4'-Phosphopantothenoyl-L-cysteine. ATP + D-4'-Phosphopantothenate + L-Cysteine <=> AMP + Diphosphate + (R)-4'-Phosphopantothenoyl-L-cysteine (R04230, EC 6.3.2.51). Catalysed by phosphopantothenate---cysteine ligase (ATP): FVEG_01841.
Step 3: (R)-4'-Phosphopantothenoyl-L-cysteine <=> Pantetheine 4'-phosphate. (R)-4'-Phosphopantothenoyl-L-cysteine <=> Pantetheine 4'-phosphate + CO2 (R03269, EC 4.1.1.36). Catalysed by phosphopantothenoylcysteine decarboxylase: FVEG_11098.
Step 4: Pantetheine 4'-phosphate <=> Dephospho-CoA. Reaction R03035. No gene is listed for this step.
Step 5: Dephospho-CoA <=> CoA. ATP + Dephospho-CoA <=> ADP + CoA (R00130, EC 2.7.1.24). Catalysed by dephospho-CoA kinase: FVEG_06911.

[beta-Oxidation, peroxisome, VLCFA (module M00861, partly present)]
Step 1: (6Z,9Z,12Z,15Z,18Z,21Z)-Tetracosahexaenoyl-CoA => (2E,6Z,9Z,12Z,15Z,18Z,21Z)-Tetracosaheptaenoyl-CoA. (6Z,9Z,12Z,15Z,18Z,21Z)-Tetracosahexaenoyl-CoA + Oxygen <=> (2E,6Z,9Z,12Z,15Z,18Z,21Z)-Tetracosaheptaenoyl-CoA + Hydrogen peroxide (R07934, EC 1.3.3.6). Catalysed by acyl-CoA oxidase: FVEG_11982.
Step 2: (2E,6Z,9Z,12Z,15Z,18Z,21Z)-Tetracosaheptaenoyl-CoA => (3R,6Z,9Z,12Z,15Z,18Z,21Z)-3-Hydroxytetracosahexaenoyl-CoA. Reaction R07935. No gene is listed for this step.
Step 3: (3R,6Z,9Z,12Z,15Z,18Z,21Z)-3-Hydroxytetracosahexaenoyl-CoA => (6Z,9Z,12Z,15Z,18Z,21Z)-3-Oxotetracosahexaenoyl-CoA. Reaction R07936. No gene is listed for this step.
Step 4: (6Z,9Z,12Z,15Z,18Z,21Z)-3-Oxotetracosahexaenoyl-CoA => (4Z,7Z,10Z,13Z,16Z,19Z)-Docosahexaenoyl-CoA. (4Z,7Z,10Z,13Z,16Z,19Z)-Docosahexaenoyl-CoA + Acetyl-CoA <=> CoA + (6Z,9Z,12Z,15Z,18Z,21Z)-3-Oxotetracosahexaenoyl-CoA (R07937, EC 2.3.1.16, 2.3.1.176). Catalysed by acetyl-CoA acyltransferase 1: FVEG_01806, FVEG_03315, FVEG_04053, FVEG_10433, FVEG_13890; sterol carrier protein 2: FVEG_11528.
Step 5: New starting compound: (6Z,9Z,12Z,15Z,18Z)-Tetracosapentaenoyl-CoA => (2E,6Z,9Z,12Z,15Z,18Z)-Tetracosahexaenoyl-CoA. (6Z,9Z,12Z,15Z,18Z)-Tetracosapentaenoyl-CoA + Oxygen <=> (2E,6Z,9Z,12Z,15Z,18Z)-Tetracosahexaenoyl-CoA + Hydrogen peroxide (R07950, EC 1.3.3.6). Catalysed by acyl-CoA oxidase: FVEG_11982.
Step 6: (2E,6Z,9Z,12Z,15Z,18Z)-Tetracosahexaenoyl-CoA => (3R,6Z,9Z,12Z,15Z,18Z)-3-Hydroxytetracosapentaenoyl-CoA. Reaction R07951. No gene is listed for this step.
Step 7: (3R,6Z,9Z,12Z,15Z,18Z)-3-Hydroxytetracosapentaenoyl-CoA => (6Z,9Z,12Z,15Z,18Z)-3-Oxotetracosapentaenoyl-CoA. Reaction R07952. No gene is listed for this step.
Step 8: (6Z,9Z,12Z,15Z,18Z)-3-Oxotetracosapentaenoyl-CoA => (4Z,7Z,10Z,13Z,16Z)-Docosapentaenoyl-CoA. (4Z,7Z,10Z,13Z,16Z)-Docosapentaenoyl-CoA + Acetyl-CoA <=> CoA + (6Z,9Z,12Z,15Z,18Z)-3-Oxotetracosapentaenoyl-CoA (R07953, EC 2.3.1.16, 2.3.1.176). Catalysed by acetyl-CoA acyltransferase 1: FVEG_01806, FVEG_03315, FVEG_04053, FVEG_10433, FVEG_13890; sterol carrier protein 2: FVEG_11528.

[Molybdenum cofactor biosynthesis, GTP => molybdenum cofactor (module M00880, partly present)]
Step 1: GTP <=> (8S)-3',8-Cyclo-7,8-dihydroguanosine 5'-triphosphate. GTP + S-Adenosyl-L-methionine + Reduced acceptor <=> (8S)-3',8-Cyclo-7,8-dihydroguanosine 5'-triphosphate + 5'-Deoxyadenosine + L-Methionine + Acceptor (R09394, EC 4.1.99.22). Catalysed by GTP 3',8-cyclase: FVEG_17707.
Step 2: (8S)-3',8-Cyclo-7,8-dihydroguanosine 5'-triphosphate <=> Precursor Z. Reaction R11372. No gene is listed for this step.
Step 3: Precursor Z <=> Molybdopterin. Precursor Z + 2 Thiocarboxy-[sulfur-carrier protein] <=> Molybdopterin + 2 Sulfur-carrier protein (R09395, EC 2.8.1.12). Catalysed by molybdopterin synthase catalytic subunit: FVEG_15014.
Step 4: Molybdopterin <=> Adenylated molybdopterin. ATP + Molybdopterin <=> Diphosphate + Adenylated molybdopterin (R09726, EC 2.7.7.75). Catalysed by gephyrin: FVEG_04218.
Step 5: Adenylated molybdopterin <=> Molybdoenzyme molybdenum cofactor. Adenylated molybdopterin + Molybdate <=> Molybdoenzyme molybdenum cofactor + AMP + H2O (R09735, EC 2.10.1.1). Catalysed by molybdopterin molybdotransferase: FVEG_01625; gephyrin: FVEG_04218.

[Betaine degradation, bacteria, betaine => pyruvate (module M00975, partly present)]
Step 1: Betaine <=> N,N-Dimethylglycine. Reaction R13016. No gene is listed for this step.
